Fructose and mannose metabolism in Saccharomyces cerevisiae S288C
Subsystem of Model Exported from COBRA Toolbox (hongzhonglu/yeast_GEM_multi_omics_analysis), a genome-scale metabolic model of Saccharomyces cerevisiae S288C. It holds 9 reactions and 10 genes.

- D-mannose 1-phosphate + GTP + H+ => diphosphate + GDP-alpha-D-mannose in the cytoplasm. mannose-1-phosphate guanylyltransferase, encoded by PSA1.
- D-mannose 1-phosphate <=> D-mannose 6-phosphate in the cytoplasm. phosphomannomutase, encoded by SEC53.
- D-mannose 6-phosphate <=> D-fructose 6-phosphate in the cytoplasm. mannose-6-phosphate isomerase, encoded by PMI40. alternative MetaNetX ID MNXR124423 (PR #220)
- ATP + D-fructose 6-phosphate => ADP + beta-D-fructose 2,6-bisphosphate + H+ in the cytoplasm. 6-phosphofructo-2-kinase, encoded by PFK26 or PFK27.
- beta-D-fructose 2,6-bisphosphate + H2O => D-fructose 6-phosphate + phosphate in the cytoplasm. fructose-2,6-bisphosphate 2-phosphatase, encoded by YLR345W or FBP26.
- ATP + D-fructose 1-phosphate => ADP + D-fructose 1,6-bisphosphate + H+ in the cytoplasm. fructose-1-phosphate kinase, no gene assigned.
- H2O + 2-O-(6-phospho-alpha-D-mannosyl)-D-glycerate => D-mannose 6-phosphate + D-Glycerate in the cytoplasm. 2-O-(6-phospho-alpha-D-mannosyl)-D-glycerate 6-phosphomannohydrolase, encoded by AMS1. added after new annotation (PR #142) | KEGG ID curated (PR #220)
- H2O + alpha-D-mannoside => alpha-D-mannopyranose + non glycosylated sugar acceptor in the cytoplasm. Alpha-mannosidase (EC 3.2.1.24) (Alpha-D-mannoside mannohydrolase), encoded by AMS1. added after new annotation (PR #142)
- ATP + D-glyceraldehyde => ADP + glyceraldehyde 3-phosphate + H+ in the cytoplasm. D-glyceraldehyde kinase, encoded by DAK1 or DAK2. New rxns from databases curation (PR #304)

Genes: PFK26, PFK27, YLR345W, FBP26, PSA1, PMI40, SEC53, AMS1, DAK1, DAK2